One subsystem of IJN1463EXP_duplicated (brsynth/damn_library), a genome-scale metabolic model of Pseudomonas putida KT2440: 48 reactions and 34 genes.
The model file names no subsystems; reactions are grouped by the subsystem or pathway that their identifiers have in BiGG, VMH, KEGG or MetaCyc, so a group may be only a fragment of its pathway.

1. L Aspartate 3 hydroxylase
   2-Oxoglutarate + L-Aspartate + O2 => Erythro 3 HydroxyL aspartate + CO2 + Succinate  (cytosol)
   Genes: PP_4222

2. Ferribactin synthase  P putida specific
   L-2,4-Diaminobutanoate + Erythro 3 HydroxyL aspartate + L-Aspartate + Glycine + N5 hydroxyL ornithine + Ornithine + L-Serine => Ferribactin Pputida KT2440 specific + 6 H2O  (cytosol)
   Genes: pvdD [PP_4219] and pvdL [PP_4243] and pvdI [PP_4221] and pvdJ [PP_4220]

3. Iron transport from ferric dicitrate via ABC system  periplasm
   ATP [cytosol] + Fe(III)dicitrate [periplasm] + H2O [cytosol] => ADP [cytosol] + Fe(III)dicitrate [cytosol] + H+ [cytosol] + Phosphate [cytosol]
   Genes: ((PP_2593 or fatD [PP_2594]) and PP_2592 and fatB [PP_2591]) or (PP_2417 and PP_2416 and PP_2418)

4. Ferric dicitrate reductase  frxr 42
   Ferredoxin (reduced form 4:2) + 2 Fe(III)dicitrate => 4 Citrate + Ferredoxin (oxidized form 4:2) + 2 Fe2+  (cytosol)
   Genes: fpr-I [PP_1638]

5. Ferric dicitrate chelation
   2 Citrate + Iron (Fe3+) => Fe(III)dicitrate  (cytosol)
   Genes: PP_s0001

6. Ferric dicitrate reductase  frxr 22
   Ferredoxin oxided form 2Fe 2S + Fe(III)dicitrate => 2 Citrate + Ferredoxin oxided form 2Fe 2S + Fe2+  (cytosol)
   Genes: fdx [PP_0847] and fpr-II [PP_4646]

7. Ferredoxin oxidoreductase
   2 Ferredoxin oxided form 2Fe 2S + NADPH => 2 Ferredoxin oxided form 2Fe 2S + H+ + NADP+  (cytosol)

8. Ferredoxin oxidoreductase
   2 Ferredoxin oxided form 2Fe 2S + H+ + NADP+ => 2 Ferredoxin oxided form 2Fe 2S + NADPH  (cytosol)
   Genes: fdx [PP_0847] and fpr-II [PP_4646]

9. Ferredoxin oxidoreductase
   2 Ferredoxin oxided form 2Fe 2S + NADH => 2 Ferredoxin oxided form 2Fe 2S + H+ + NAD+  (cytosol)

10. Ferredoxin oxidoreductase
   2 Ferredoxin oxided form 2Fe 2S + H+ + NAD+ => 2 Ferredoxin oxided form 2Fe 2S + NADH  (cytosol)
   Genes: fdx [PP_0847] and fpr-II [PP_4646]

11. Ferric dicitrate reductase  fmn
   2 Fe(III)dicitrate + Reduced FMN => 4 Citrate + 2 Fe2+ + FMN + 2 H+  (cytosol)
   Genes: fpr-I [PP_1638] or fpr-II [PP_4646]

12. FMN reductase, EC 1.5.1.38, 1.5.1.39, 1.5.1.-
   FMN + H+ + NADPH => Reduced FMN + NADP+  (cytosol)
   Genes: ssuE [PP_0236] or fpr-I [PP_1638] or fpr-II [PP_4646]

13. Mycobactin reductase  fmn
   2 Iron III chelated mycobactin T + Reduced FMN => 2 Fe2+ + FMN + 2 H+ + 2 Mycobactin T  (cytosol)

14. Mycobactin secretion  to periplasm
   H+ [periplasm] + Mycobactin T [cytosol] => H+ [cytosol] + Mycobactin T [periplasm]

15. Mycobactin secretion  to extracellular
   H+ [periplasm] + Mycobactin T [periplasm] => H+ [cytosol] + Mycobactin T [extracellular space]

16. Mycobactin Fe loading reaction  spontaneous
   Iron (Fe3+) + Mycobactin T => Iron III chelated mycobactin T  (extracellular space)
   Genes: PP_s0001

17. Mycobactin transport via ton system  extracellular
   Iron III chelated mycobactin T [extracellular space] + H+ [periplasm] => Iron III chelated mycobactin T [periplasm] + H+ [cytosol]
   Genes: PP_2590 and exbB [PP_5306] and exbD [PP_5307] and tonB [PP_5308]

18. Mycobactin transport via ABC system  periplasm
   ATP [cytosol] + Iron III chelated mycobactin T [periplasm] + H2O [cytosol] => ADP [cytosol] + Iron III chelated mycobactin T [cytosol] + H+ [cytosol] + Phosphate [cytosol]
   Genes: ((PP_2593 or fatD [PP_2594]) and PP_2592 and fatB [PP_2591]) or (PP_2417 and PP_2416 and PP_2418)

19. Mycobactin reductase  fadh
   FADH2 + 2 Iron III chelated mycobactin T => FAD + 2 Fe2+ + 2 H+ + 2 Mycobactin T  (cytosol)

20. Carboxymycobactin reductase  fmn
   2 Iron(III) chelated carboxymycobactin T (R=8 carbon, final carbon is carboxyl group) + Reduced FMN => 2 Carboxymycobactin T (R=8 carbon, final carbon is carboxyl group) + 2 Fe2+ + FMN + 2 H+  (cytosol)

21. Carboxymycobactin secretion  to periplasm
   Carboxymycobactin T (R=8 carbon, final carbon is carboxyl group) [cytosol] + H+ [periplasm] => Carboxymycobactin T (R=8 carbon, final carbon is carboxyl group) [periplasm] + H+ [cytosol]

22. Carboxymycobactin secretion  to extracellular
   Carboxymycobactin T (R=8 carbon, final carbon is carboxyl group) [periplasm] + H+ [periplasm] => Carboxymycobactin T (R=8 carbon, final carbon is carboxyl group) [extracellular space] + H+ [cytosol]

23. Carboxymycobactin Fe loading reaction  spontaneous
   Carboxymycobactin T (R=8 carbon, final carbon is carboxyl group) + Iron (Fe3+) => Iron(III) chelated carboxymycobactin T (R=8 carbon, final carbon is carboxyl group)  (extracellular space)
   Genes: PP_s0001

24. Carboxymycobactin transport via ton system  extracellular
   Iron(III) chelated carboxymycobactin T (R=8 carbon, final carbon is carboxyl group) [extracellular space] + H+ [periplasm] => Iron(III) chelated carboxymycobactin T (R=8 carbon, final carbon is carboxyl group) [periplasm] + H+ [cytosol]
   Genes: PP_2590 and exbB [PP_5306] and exbD [PP_5307] and tonB [PP_5308]

25. Carboxymycobactin transport via ABC system  periplasm
   ATP [cytosol] + Iron(III) chelated carboxymycobactin T (R=8 carbon, final carbon is carboxyl group) [periplasm] + H2O [cytosol] => ADP [cytosol] + Iron(III) chelated carboxymycobactin T (R=8 carbon, final carbon is carboxyl group) [cytosol] + H+ [cytosol] + Phosphate [cytosol]
   Genes: ((PP_2593 or fatD [PP_2594]) and PP_2592 and fatB [PP_2591]) or (PP_2417 and PP_2416 and PP_2418)

26. Carboxymycobactin reductase  fadh
   FADH2 + 2 Iron(III) chelated carboxymycobactin T (R=8 carbon, final carbon is carboxyl group) => 2 Carboxymycobactin T (R=8 carbon, final carbon is carboxyl group) + FAD + 2 Fe2+ + 2 H+  (cytosol)

27. Ferric dicitrate reductase  flxr
   Fe(III)dicitrate + Flavodoxin reduced => 2 Citrate + Fe2+ + Flavodoxin semi oxidized  (cytosol)
   Genes: fpr-I [PP_1638] and PP_4628

28. Flavodoxin reductase (NADPH)
   2 Flavodoxin semi oxidized + NADPH => 2 Flavodoxin reduced + H+ + NADP+  (cytosol)
   Genes: fpr-I [PP_1638] and PP_4628

29. Ferric dicitrate chelation
   Fe(III)dicitrate => 2 Citrate + Iron (Fe3+)  (cytosol)

30. Ferredoxin oxidoreductase
   Ferredoxin (oxidized form 4:2) + NADPH => Ferredoxin (reduced form 4:2) + H+ + NADP+  (cytosol)

31. Ferredoxin oxidoreductase
   Ferredoxin (reduced form 4:2) + H+ + NADP+ => Ferredoxin (oxidized form 4:2) + NADPH  (cytosol)
   Genes: (fdxA [PP_1625] and fpr-I [PP_1638]) or (fdxA [PP_1625] and fpr-II [PP_4646])

32. Ferredoxin oxidoreductase
   Ferredoxin (oxidized form 4:2) + NADH => Ferredoxin (reduced form 4:2) + H+ + NAD+  (cytosol)

33. Ferredoxin oxidoreductase
   Ferredoxin (reduced form 4:2) + H+ + NAD+ => Ferredoxin (oxidized form 4:2) + NADH  (cytosol)
   Genes: fdxA [PP_1625] and fpr-II [PP_4646]

34. L ornithine 5 monooxygenase
   NADH + O2 + Ornithine => H2O + N5 hydroxyL ornithine + NAD+  (cytosol)
   Genes: pvdA [PP_3796]

35. Pyoverdine maduration I
   Ferribactin Pputida KT2440 specific => Pyoverdine precursor I  (periplasm)
   Genes: pvdN [PP_4214] and pvdO [PP_4215] and pvdP [PP_4212]

36. Pyoverdine maduration 2
   Pyoverdine precursor I => Pyoverdine P putida specific  (periplasm)
   Genes: pvdM [PP_4213]

37. Pyoverdine export system
   ATP [cytosol] + H2O [cytosol] + Pyoverdine P putida specific [periplasm] => ADP [cytosol] + H+ [cytosol] + Phosphate [cytosol] + Pyoverdine P putida specific [extracellular space]
   Genes: ompQ [PP_4211] and pvdR [PP_4209] and pvdT [PP_4210]

38. Ferripyoverdine complex formation  P putida KT2440 specific
   Iron (Fe3+) + Pyoverdine P putida specific => Ferrypyoverdine P putida KT2440 specific  (extracellular space)
   Genes: PP_s0001

39. Ferrypioverdine  Pputida specific  Ton dependent transport
   Ferrypyoverdine P putida KT2440 specific [extracellular space] + H+ [periplasm] => Ferrypyoverdine P putida KT2440 specific [periplasm] + H+ [cytosol]
   Genes: (PP_0669 and exbB [PP_5306] and exbD [PP_5307] and tonB [PP_5308]) or (fpvA [PP_4217] and exbB [PP_5306] and exbD [PP_5307] and tonB [PP_5308]) or (PP_0535 and exbB [PP_5306] and exbD [PP_5307] and tonB [PP_5308])

40. Ferrypyoverdine  dissociation reduction  Pputida specific
   2 Ferrypyoverdine P putida KT2440 specific + Reduced pyrroloquinoline-quinone => 2 Fe2+ + 2 H+ + Pyrroloquinoline-quinone + 2 Pyoverdine P putida specific  (periplasm)

41. Ferrypyoverdine dissociation reduction
   Fe2+ + Pyoverdine => Ferrypyoverdine  (periplasm)

42. Ferrypyoverdine dissociation reduction
   Ferrypyoverdine => Fe2+ + Pyoverdine  (periplasm)

43. Ferrypyoverdine  dissociation reduction  Pputida specific
   2 Fe2+ + 2 H+ + Pyrroloquinoline-quinone + 2 Pyoverdine P putida specific => 2 Ferrypyoverdine P putida KT2440 specific + Reduced pyrroloquinoline-quinone  (periplasm)

44. Pyoverdine export system
   ATP [cytosol] + H2O [cytosol] + Pyoverdine [periplasm] => ADP [cytosol] + H+ [cytosol] + Phosphate [cytosol] + Pyoverdine [extracellular space]
   Genes: ompQ [PP_4211] and pvdR [PP_4209] and pvdT [PP_4210]

45. Ferripyoverdine complex formation
   Iron (Fe3+) + Pyoverdine => Ferrypyoverdine  (extracellular space)
   Genes: PP_s0001

46. Ferrypioverdine  no specific  Ton dependent transport
   Ferrypyoverdine [extracellular space] + H+ [periplasm] => Ferrypyoverdine [periplasm] + H+ [cytosol]
   Genes: (PP_0669 and exbB [PP_5306] and exbD [PP_5307] and tonB [PP_5308]) or (fpvA [PP_4217] and exbB [PP_5306] and exbD [PP_5307] and tonB [PP_5308]) or (PP_0535 and exbB [PP_5306] and exbD [PP_5307] and tonB [PP_5308])

47. Ferripyoverdine complex formation
   Ferrypyoverdine => Iron (Fe3+) + Pyoverdine  (extracellular space)

48. Ferripyoverdine complex formation  P putida KT2440 specific
   Ferrypyoverdine P putida KT2440 specific => Iron (Fe3+) + Pyoverdine P putida specific  (extracellular space)

Genes: PP_4222, pvdD, pvdL, pvdI, pvdJ, PP_2593, fatD, PP_2592, fatB, PP_2417, PP_2416, PP_2418, PP_s0001, fpr-I, fdx, fpr-II, PP_4628, PP_0669, exbB, exbD, tonB, fpvA, PP_0535, ssuE, fdxA, PP_2590, pvdA, ompQ, pvdR, pvdT, pvdN, pvdO, pvdP, pvdM

Subsystem: Iron uptake and metabolism